FNEF8-bin_7 (celawson87/reverseEcology): Tryptophan metabolism
Organism: an organism or community that the file does not name
5 reactions and 4 genes.
The model file names no subsystems; reactions are grouped by the subsystem or pathway that their identifiers have in BiGG, VMH, KEGG or MetaCyc, so a group may be only a fragment of its pathway.

1. Hydorogen-peroxide:hydrogen-peroxide oxidoreductase (rxn11962_c), EC 1.11.1.21, 1.11.1.6
   4 O2 + 2 3-Hydroxyanthranilate <-> 2 H2O2 + 2 H+ + 2 O2- + Cinnavalininate  (cytosol)
   Genes: FNEF8-bin_7_CDS_3447

2. L-Tryptophan decarboxy-lyase (rxn00484_c), EC 4.1.1.105, 4.1.1.28
   L-Tryptophan + H+ -> CO2 + Tryptamine  (cytosol)
   Genes: FNEF8-bin_7_CDS_2173 or FNEF8-bin_7_CDS_2752

3. rxn03366 (rxn03366_c), EC 1.2.1.-
   H2O + NADP + 5-(2'-Formylethyl)-4,6-dihydroxypicolinate <-> NADPH + 2 H+ + 5-(2'-Carboxyethyl)-4,6-dihydroxypicolinate  (cytosol)
   Genes: FNEF8-bin_7_CDS_4045

4. rxn03365 (rxn03365_c), EC 1.2.1.-
   H2O + NAD + 5-(2'-Formylethyl)-4,6-dihydroxypicolinate <-> NADH + 2 H+ + 5-(2'-Carboxyethyl)-4,6-dihydroxypicolinate  (cytosol)
   Genes: FNEF8-bin_7_CDS_4045

5. 3 indol 3 ylpyruvate carboxy lyase 2 indol 3 ylacetaldehyde forming (rxn01450_c), EC 4.1.1.43, 4.1.1.74
   H+ + Indolepyruvate -> CO2 + Indoleacetaldehyde  (cytosol)
   Genes: FNEF8-bin_7_CDS_2173 or FNEF8-bin_7_CDS_2752